AGORA 1.03 Ralstonia sp. 5_7_47FAA: genome-scale metabolic model of Ralstonia sp. 5_7_47FAA
AGORA reconstructs the metabolism of human gut microbes semi-automatically (Magnusdottir et al. 2017, PMID 27893703).

The model has 1493 reactions, 1194 metabolites and 1135 genes. Metabolites by compartment: cytosol 1065, extracellular space 129.

Subsystems (reactions, genes):
- Glycerophospholipid metabolism: 223, 24
- Fatty acid synthesis: 166, 43
- Transport, extracellular: 146, 189
- Exchange/demand reaction: 145, 109
- Nucleotide interconversion: 68, 33
- Cell wall biosynthesis: 33, 21
- Valine, leucine, and isoleucine metabolism: 32, 48
- Glycolysis/gluconeogenesis: 27, 38
- Folate metabolism: 27, 18
- Arginine and proline metabolism: 25, 43
- Methionine and cysteine metabolism: 24, 20
- Glycine, serine, alanine, and threonine metabolism: 23, 28
- Glyoxylate and dicarboxylate metabolism: 20, 26
- Reactions with no subsystem: 19, 53
- Pentose phosphate pathway: 19, 19
- Lipopolysaccharide biosynthesis: 18, 19
- Peptide metabolism: 18, 4
- NAD metabolism: 18, 14
- Citric acid cycle: 17, 30
- Biotin metabolism: 17, 9
- Pyruvate metabolism: 17, 29
- Nitrogen metabolism: 17, 28
- Vitamin B12 metabolism: 16, 12
- Histidine metabolism: 16, 21
- Purine catabolism: 15, 12
- Phenylalanine metabolism: 15, 19
- Tryptophan metabolism: 13, 21
- Vitamin B2 metabolism: 13, 11
- Terpenoid backbone biosynthesis: 13, 8
- Butanoate metabolism: 12, 28
- Vitamin B6 metabolism: 12, 8
- Tyrosine metabolism: 11, 13
- Purine synthesis: 11, 10
- Alanine and aspartate metabolism: 11, 23
- Lysine metabolism: 11, 15
- Pyrimidine synthesis: 11, 16
- Benzoate degradation: 10, 15
- Glutamate metabolism: 10, 9
- CoA synthesis: 10, 11
- Starch and sucrose metabolism: 10, 7
- Pentose and glucuronate interconversions: 9, 12
- Ascorbate and aldarate metabolism: 9, 9
- Propanoate metabolism: 9, 16
- Fatty acid oxidation: 9, 13
- Thiamine metabolism: 9, 10
- Pyrimidine catabolism: 9, 6
- Heme synthesis: 9, 8
- Ubiquinone and other terpenoid-quinone biosynthesis: 8, 10
- Urea cycle: 8, 11
- Sulfur metabolism: 8, 9
- Aminosugar metabolism: 8, 11
- Glutathione metabolism: 7, 10
- Oxidative phosphorylation: 5, 12
- Galactose metabolism: 5, 9
- Unassigned: 5, 9
- beta-Alanine metabolism: 4, 5
- Nucleotide salvage pathway: 4, 5
- Fructose and mannose metabolism: 4, 4
- Others: 4, 11
- Inositol phosphate metabolism: 3, 1
- ROS detoxification: 3, 7
- Miscellaneous: 2, 2
- Cholesterol metabolism: 2, 1
- Nucleotide sugar metabolism: 2, 3
- tRNA Charging: 2, 2
- Tetrahydrobiopterin metabolism: 2, 3
- Aminobenzoate degradation: 1, 2
- Tropane, piperidine and pyridine alkaloid biosynthesis: 1, 0
- Methane metabolism: 1, 0
- Aminophosphonate metabolism: 1, 1
- Naphthalene degradation: 1, 1

Biomass reaction biomass525: 0.0078094 acyl carrier protein + 0.092476 Peptidoglycan polymer (n subunits) + 0.50006 L-alanine + 0.0078094 S-Adenosyl-L-methionine + 0.28827 L-argininium(1+) + 0.23468 L-asparagine + 0.23468 L-aspartate(1-) + 40.1701 ATP + 0.0078094 calcium(2+) + 0.0078094 Chloride + 0.0078094 Coenzyme A + 0.0078094 Co2+ + 0.12988 CTP + 0.0078094 Cu2+ + 0.08898 L-cysteine + 0.011747 dATP + 0.011747 dCTP + 0.011747 dGTP + DNA replication + 0.011747 dTTP + 0.0078094 Flavin adenine dinucleotide oxidized + 0.0078094 Fe2+ + 0.0078094 Fe3+ + 0.25601 L-glutamine + 0.25601 L-glutamate(1-) + 0.5958 Glycine + 0.2091 GTP + 34.7965 Water + 0.092623 L-histidine + 0.28255 L-isoleucine + 0.0078094 potassium + 0.43866 L-leucine + 0.33355 L-lysinium(1+) + 0.14934 L-methionine + 0.0078094 magnesium + 0.0078094 Mn2+ + 0.0078094 Nicotinamide adenine dinucleotide + 0.0078094 Nicotinamide adenine dinucleotide phosphate + 0.18056 L-phenylalanine + 0.21543 L-proline + Protein biosynthesis + 0.0078094 Pyridoxal 5-phosphate + 0.0078094 Riboflavin + RNA transcription + 0.2097 L-serine + 0.0078094 sulfate + 0.24665 L-threonine + 0.055157 L-tryptophan + 0.13425 L-tyrosine + 0.092476 Undecaprenyl diphosphate + 0.14027 UTP + 0.4116 L-valine + 0.0078094 Zinc => 0.092476 Peptidoglycan polymer (n-1 subunits) + 40 ADP + 0.0078094 apoprotein + Produced biomass + 40 proton + 39.9922 hydrogenphosphate + 0.6024 Diphosphate